Cardiolipin Biosynthesis CL(18:1(9Z)/22:5(7Z,10Z,13Z,16Z,19Z)/20:3(11Z,14Z,17Z)/20:3(11Z,14Z,17Z)) (SMP0655224)

Organism: Rattus norvegicus
Category: Metabolite Pathway / Metabolic

Description:
Cardiolipin (CL) is an important component of the inner mitochondrial membrane where it constitutes about 20% of the total lipid composition. It is essential for the optimal function of numerous enzymes that are involved in mitochondrial energy metabolism (Wikipedia). Cardiolipin biosynthesis occurs mainly in the mitochondria, but there also exists an alternative synthesis route for CDP-diacylglycerol that takes place in the endoplasmic reticulum. This second route may supplement this pathway. All membrane-localized enzymes are coloured dark green in the image. First, dihydroxyacetone phosphate (or glycerone phosphate) from glycolysis is used by the cytosolic enzyme glycerol-3-phosphate dehydrogenase [NAD(+)] to synthesize sn-glycerol 3-phosphate. Second, the mitochondrial outer membrane enzyme glycerol-3-phosphate acyltransferase esterifies an acyl-group to the sn-1 position of sn-glycerol 3-phosphate to form 1-acyl-sn-glycerol 3-phosphate (lysophosphatidic acid or LPA). Third, the enzyme 1-acyl-sn-glycerol-3-phosphate acyltransferase converts LPA into phosphatidic acid (PA or 1,2-diacyl-sn-glycerol 3-phosphate) by esterifying an acyl-group to the sn-2 position of the glycerol backbone. PA is then transferred to the inner mitochondrial membrane to continue cardiolipin synthesis. Fourth, magnesium-dependent phosphatidate cytidylyltransferase catalyzes the conversion of PA into CDP-diacylglycerol. Fifth, CDP-diacylglycerol--glycerol-3-phosphate 3-phosphatidyltransferase synthesizes phosphatidylglycerophosphate (PGP). Sixth, phosphatidylglycerophosphatase and protein-tyrosine phosphatase dephosphorylates PGP to form phosphatidylglycerol (PG). Last, cardiolipin synthase catalyzes the synthesis of cardiolipin by transferring a phosphatidyl group from a second CDP-diacylglycerol to PG. It requires a divalent metal cation cofactor.

References:
PMID 15057822, PMID 22673903, PMID 15489334, PMID 15632090